# Cardiolipin Biosynthesis CL(a-13:0/a-21:0/i-19:0/i-24:0) (SMP0044862, PW045766)

Organism: Homo sapiens
Category: Disease

## Description
Cardiolipin (CL) is an important component of the inner mitochondrial membrane where it constitutes about 20% of the total lipid composition. It is essential for the optimal function of numerous enzymes that are involved in mitochondrial energy metabolism. (Wikipedia) Cardiolipin biosynthesis occurs mainly in the mitochondria, but there also exists an alternative synthesis route for CDP-diacylglycerol that takes place in the endoplasmic reticulum. This second route may supplement this pathway. All membrane-localized enzymes are coloured dark green in the image. First, dihydroxyacetone phosphate (or glycerone phosphate) from glycolysis is used by the cytosolic enzyme glycerol-3-phosphate dehydrogenase [NAD(+)] to synthesize sn-glycerol 3-phosphate. Second, the mitochondrial outer membrane enzyme glycerol-3-phosphate acyltransferase esterifies an acyl-group to the sn-1 position of sn-glycerol 3-phosphate to form 1-acyl-sn-glycerol 3-phosphate (lysophosphatidic acid or LPA). Third, the enzyme 1-acyl-sn-glycerol-3-phosphate acyltransferase converts LPA into phosphatidic acid (PA or 1,2-diacyl-sn-glycerol 3-phosphate) by esterifying an acyl-group to the sn-2 position of the glycerol backbone. PA is then transferred to the inner mitochondrial membrane to continue cardiolipin synthesis. Fourth, magnesium-dependent phosphatidate cytidylyltransferase catalyzes the conversion of PA into CDP-diacylglycerol. Fifth, CDP-diacylglycerol--glycerol-3-phosphate 3-phosphatidyltransferase synthesizes phosphatidylglycerophosphate (PGP). Sixth, phosphatidylglycerophosphatase and protein-tyrosine phosphatase dephosphorylates PGP to form phosphatidylglycerol (PG). Last, cardiolipin synthase catalyzes the synthesis of cardiolipin by transferring a phosphatidyl group from a second CDP-diacylglycerol to PG. It requires a divalent metal cation cofactor. Newly synthesized cardiolipins undergo remodeling, a process carried out by the enzyme tafazzin. A mutated tafazzin gene disrupts this post-synthetic remodeling and causes Barth syndrome (BTHS), an X-linked human disease (PMID: 16973164). BTHS patients seem to lack acyl specificity and consequently, many potential cardiolipin species can exist (PMID: 16226238).

## Steps
1. NADH + Dihydroxyacetone phosphate + Hydrogen Ion => NAD + Glycerol 3-phosphate; catalysed by Glycerol-3-phosphate dehydrogenase [NAD(+)], cytoplasmic (GPD1)
2. Anteisotridecanoyl-CoA + Glycerol 3-phosphate => Coenzyme A + LPA(a-13:0/0:0); catalysed by Glycerol-3-phosphate acyltransferase 1, mitochondrial (GPAM)
3. Anteisoheneicosanoyl-CoA + LPA(a-13:0/0:0) => Coenzyme A + PA(a-13:0/a-21:0); catalysed by 1-acyl-sn-glycerol-3-phosphate acyltransferase epsilon (AGPAT5)
4. Cytidine triphosphate + PA(a-13:0/a-21:0) => CDP-DG(a-13:0/a-21:0) + Pyrophosphate; catalysed by Phosphatidate cytidylyltransferase 2 (CDS2); EC 2.7.7.41
5. CDP-DG(a-13:0/a-21:0) + Glycerol 3-phosphate => Cytidine monophosphate + PGP(a-13:0/a-21:0); catalysed by CDP-diacylglycerol--glycerol-3-phosphate 3-phosphatidyltransferase, mitochondrial (PGS1); EC 2.7.8.5
6. PGP(a-13:0/a-21:0) + Water => PG(a-13:0/a-21:0) + Phosphate; catalysed by Phosphatidylglycerophosphatase and protein-tyrosine phosphatase 1 (PTPMT1)
7. CDP-DG(i-19:0/i-24:0) + PG(a-13:0/a-21:0) => Cytidine monophosphate + CL(a-13:0/a-21:0/i-19:0/i-24:0); catalysed by Cardiolipin synthase (CRLS1)

## Linked pathways
Glycolysis via Dihydroxyacetone phosphate

## Proteins
Phosphatidate cytidylyltransferase 2 (CDS2, O95674); Cardiolipin synthase (CRLS1, Q9UJA2); CDP-diacylglycerol--glycerol-3-phosphate 3-phosphatidyltransferase, mitochondrial (PGS1, Q32NB8); Glycerol-3-phosphate acyltransferase 1, mitochondrial (GPAM, Q9HCL2); Glycerol-3-phosphate dehydrogenase [NAD(+)], cytoplasmic (GPD1, P21695); Phosphatidylglycerophosphatase and protein-tyrosine phosphatase 1 (PTPMT1, Q8WUK0); 1-acyl-sn-glycerol-3-phosphate acyltransferase epsilon (AGPAT5, Q9NUQ2)

## Metabolites
Anteisoheneicosanoyl-CoA; Anteisotridecanoyl-CoA; CDP-DG(a-13:0/a-21:0); CDP-DG(i-19:0/i-24:0); CL(a-13:0/a-21:0/i-19:0/i-24:0); Coenzyme A; Cytidine monophosphate; Cytidine triphosphate; Dihydroxyacetone phosphate; Glycerol 3-phosphate; Hydrogen Ion; LPA(a-13:0/0:0); NAD; NADH; PA(a-13:0/a-21:0); PG(a-13:0/a-21:0); PGP(a-13:0/a-21:0); Phosphate; Pyrophosphate; Water

## References
PMID 16678169, PMID 21173190, PMID 22409430, PMID 18238778, PMID 16460752, PMID 24549054, PMID 7772607, PMID 14702039, PMID 17974005